KBase model GCF_001787335.1: Fructose and mannose metabolism
Organism: Kozakia baliensis
5 reactions and 8 genes.
The model file names no subsystems; reactions are grouped by the subsystem or pathway that their identifiers have in BiGG, VMH, KEGG or MetaCyc, so a group may be only a fragment of its pathway.

- D-fructose-1-phosphate ⇌ Glycerone-phosphate + D-Glyceraldehyde in the cytosol. D-Fructose 1-phosphate D-glyceraldehyde-3-phosphate-lyase (EC 4.1.2.13), encoded by A0U89_RS13055.
- NAD + D-Mannitol ⇌ NADH + H+ + D-Fructose in the cytosol. D-Mannitol:NAD+ 2-oxidoreductase (EC 1.1.1.11, 1.1.1.124, 1.1.1.138), encoded by A0U89_RS13390 and A0U89_RS09495.
- D-mannose-6-phosphate ⇌ D-Mannose1-phosphate in the cytosol. D-Mannose 6-phosphate 1,6-phosphomutase (EC 5.4.2.8), encoded by A0U89_RS07675 and A0U89_RS08715.
- GDP + D-Mannose1-phosphate ⇌ Phosphate + GDP-mannose in the cytosol. GDP:D-mannose-1-phosphate guanylyltransferase (EC 2.7.7.22), encoded by A0U89_RS04185.
- GDP-mannose → H2O + GDP-4-dehydro-D-rhamnose in the cytosol. GDP-mannose 4,6-hydro-lyase (GDP-4-dehydro-6-deoxy-D-mannose-forming) (EC 4.2.1.47), encoded by A0U89_RS02305 and A0U89_RS02310.